Rhodosporidium toruloides-GEM_v1.3.0 (ranaabarghout/kinGEMs): Fatty acid metabolism
Organism: Rhodotorula toruloides NP11
75 reactions and 15 genes.
The model file names no subsystems; reactions are grouped by the subsystem or pathway that their identifiers have in BiGG, VMH, KEGG or MetaCyc, so a group may be only a fragment of its pathway.

- 3-oxooctadecanoyl-CoA + coenzyme A => acetyl-CoA + palmitoyl-CoA in the peroxisome. acetyl-CoA C-acyltransferase (palmitoyl-CoA) (EC 2.3.1.16), encoded by RHTO_00300 or RHTO_02848 or RHTO_07118. Included by getModelFromHomology
- oxygen + palmitoyl-CoA => hexadec-2-enoyl-CoA + hydrogen peroxide in the peroxisome. acyl-CoA oxidase (hexadecanoyl-CoA) (EC 1.3.3.6), encoded by RHTO_03890. Included by getModelFromHomology
- 3-oxohexacosanoyl-CoA + coenzyme A => acetyl-CoA + tetracosanoyl-CoA in the peroxisome. acetyl-CoA C-acyltransferase (tetracosanoyl-CoA) (EC 2.3.1.16), encoded by RHTO_00300 or RHTO_02848 or RHTO_07118. Included by getModelFromHomology
- oxygen + tetracosanoyl-CoA => hydrogen peroxide + trans-tetracos-2-enoyl-CoA in the peroxisome. acyl-CoA oxidase (tetracosanoyl-CoA) (EC 1.3.3.6), encoded by RHTO_03890. Included by getModelFromHomology
- 3-oxopalmitoyl-CoA + coenzyme A => acetyl-CoA + myristoyl-CoA in the peroxisome. acetyl-CoA C-acyltransferase (myristoyl-CoA) (EC 2.3.1.16), encoded by RHTO_00300 or RHTO_02848 or RHTO_07118. Included by getModelFromHomology
- myristoyl-CoA + oxygen => hydrogen peroxide + trans-tetradec-2-enoyl-CoA in the peroxisome. acyl-CoA oxidase (tetradecanoyl-CoA) (EC 1.3.3.6), encoded by RHTO_03890. Included by getModelFromHomology
- 2 acetyl-CoA => acetoacetyl-CoA + coenzyme A in the cytoplasm. acetyl-CoA C-acetyltransferase (EC 2.3.1.9), encoded by RHTO_02048. Included by getModelFromHomology
- 2 acetyl-CoA => acetoacetyl-CoA + coenzyme A in the mitochondrion. acetyl-CoA C-acetyltransferase (EC 2.3.1.9), encoded by RHTO_02048. Included by getModelFromHomology
- 3-oxotetradecanoyl-CoA + coenzyme A => acetyl-CoA + lauroyl-CoA in the peroxisome. acetyl-CoA C-acyltransferase (lauroyl-CoA) (EC 2.3.1.16), encoded by RHTO_00300 or RHTO_02848 or RHTO_07118. Included by getModelFromHomology
- lauroyl-CoA + oxygen => hydrogen peroxide + trans-dodec-2-enoyl-CoA in the peroxisome. acyl-CoA oxidase (dodecanoyl-CoA) (EC 1.3.3.6), encoded by RHTO_03890. Included by getModelFromHomology
- 3-oxodecanoyl-CoA + coenzyme A => acetyl-CoA + octanoyl-CoA in the peroxisome. acetyl-CoA C-acyltransferase (octanoyl-CoA) (EC 2.3.1.16), encoded by RHTO_00300 or RHTO_02848 or RHTO_07118. Included by getModelFromHomology
- octanoyl-CoA + oxygen => hydrogen peroxide + trans-oct-2-enoyl-CoA in the peroxisome. acyl-CoA oxidase (octanoyl-CoA) (EC 1.3.3.6), encoded by RHTO_03890. Included by getModelFromHomology
- 3-oxolauroyl-CoA + coenzyme A => acetyl-CoA + decanoyl-CoA in the peroxisome. acetyl-CoA C-acyltransferase (decanoyl-CoA) (EC 2.3.1.16), encoded by RHTO_00300 or RHTO_02848 or RHTO_07118. Included by getModelFromHomology
- decanoyl-CoA + oxygen => hydrogen peroxide + trans-dec-2-enoyl-CoA in the peroxisome. acyl-CoA oxidase (decanoyl-CoA) (EC 1.3.3.6), encoded by RHTO_03890. Included by getModelFromHomology
- acetyl-CoA + ATP + bicarbonate => ADP + H+ + malonyl-CoA + phosphate in the mitochondrion. acetyl-Coa carboxylase (EC 6.3.4.14, 6.4.1.2), encoded by RHTO_02004. Included by getModelFromHomology
- acetyl-CoA + ATP + bicarbonate => ADP + H+ + malonyl-CoA + phosphate in the cytoplasm. acetyl-CoA carboxylase, reaction (EC 6.3.4.14), encoded by RHTO_02161 and RHTO_02004. Identified from homology to Yarrowia lipolytica
- acetyl-CoA + 21 H+ + 7 malonyl-CoA + 14 NADPH => 7 carbon dioxide + 7 coenzyme A + 7 H2O + 14 NADP(+) + palmitoyl-CoA in the cytoplasm. fatty-acyl-CoA synthase (n-C16:0CoA) (EC 2.3.1.86), encoded by RHTO_02032 and RHTO_02139. Included by getModelFromHomology
- acetyl-CoA + 24 H+ + 8 malonyl-CoA + 16 NADPH => 8 carbon dioxide + 8 coenzyme A + 8 H2O + 16 NADP(+) + stearoyl-CoA in the cytoplasm. fatty-acyl-CoA synthase (n-C18:0CoA) (EC 2.3.1.86), encoded by RHTO_02032 and RHTO_02139. Included by getModelFromHomology
- hexacosanoyl-CoA + oxygen => hydrogen peroxide + trans-hexacos-2-enoyl-CoA in the peroxisome. acyl-CoA oxidase (hexacosanoyl-CoA) (EC 1.3.3.6), encoded by RHTO_03890. Included by getModelFromHomology
- H+ + NADPH + trans-but-2-enoyl-ACP => NADP(+) + butanoyl-ACP in the mitochondrion. enoyl-ACP reductase (butanoyl-ACP) (EC 1.3.1.104), encoded by RHTO_00685. Identified from homology to Yarrowia lipolytica
- H+ + NADPH + trans-hex-2-enoyl-ACP => NADP(+) + hexanoyl-ACP in the mitochondrion. enoyl-ACP reductase (hexanoyl-ACP) (EC 1.3.1.104), encoded by RHTO_00685. Identified from homology to Yarrowia lipolytica
- H+ + NADPH + trans-oct-2-enoyl-ACP => NADP(+) + octanoyl-ACP in the mitochondrion. enoyl-ACP reductase (octanoyl-ACP) (EC 1.3.1.104), encoded by RHTO_00685. Identified from homology to Yarrowia lipolytica
- lauroyl-CoA + malonyl-CoA + H+ => carbon dioxide + coenzyme A + 3-oxotetradecanoyl-CoA in the endoplasmic reticulum membrane. elongase I (3-oxotetradecanoyl-CoA) (EC 2.3.1.199), encoded by RHTO_02657. Included by getModelFromHomology
- H+ + 3-oxotetradecanoyl-CoA + NADPH => NADP(+) + (S)-3-hydroxytetradecanoyl-CoA in the endoplasmic reticulum membrane. B-ketoacyl-CoA reductase ((S)-3-hydroxytetradecanoyl-CoA) (EC 1.1.1.330), encoded by RHTO_05562. Included by getModelFromHomology
- (S)-3-hydroxytetradecanoyl-CoA => H2O + trans-tetradec-2-enoyl-CoA in the endoplasmic reticulum membrane. B-hydroxyacyl-CoA dehydratase (trans-tetradec-2-enoyl-CoA) (EC 4.2.1.134), encoded by RHTO_03657. Included by getModelFromHomology
- H+ + NADPH + trans-tetradec-2-enoyl-CoA => myristoyl-CoA + NADP(+) in the endoplasmic reticulum membrane. trans-2-enoyl-CoA reductase (n-C14:0CoA) (EC 1.3.1.93), encoded by RHTO_05958. Included by getModelFromHomology
- malonyl-CoA + H+ + myristoyl-CoA => carbon dioxide + coenzyme A + 3-oxopalmitoyl-CoA in the endoplasmic reticulum membrane. elongase I (3-oxopalmitoyl-CoA) (EC 2.3.1.199), encoded by RHTO_02657. Included by getModelFromHomology
- H+ + 3-oxopalmitoyl-CoA + NADPH => NADP(+) + (S)-3-hydroxypalmitoyl-CoA in the endoplasmic reticulum membrane. B-ketoacyl-CoA reductase ((S)-3-hydroxypalmitoyl-CoA) (EC 1.1.1.330), encoded by RHTO_05562. Included by getModelFromHomology
- (S)-3-hydroxypalmitoyl-CoA => H2O + trans-hexadec-2-enoyl-CoA in the endoplasmic reticulum membrane. B-hydroxyacyl-CoA dehydratase (trans-hexadec-2-enoyl-CoA) (EC 4.2.1.134), encoded by RHTO_03657. Included by getModelFromHomology
- H+ + NADPH + trans-hexadec-2-enoyl-CoA => palmitoyl-CoA + NADP(+) in the endoplasmic reticulum membrane. trans-2-enoyl-CoA reductase (n-C16:0CoA) (EC 1.3.1.93), encoded by RHTO_05958. Included by getModelFromHomology
- malonyl-CoA + H+ + palmitoyl-CoA => carbon dioxide + coenzyme A + 3-oxooctadecanoyl-CoA in the endoplasmic reticulum membrane. elongase II (3-oxooctadecanoyl-CoA) (EC 2.3.1.199), encoded by RHTO_02657. Included by getModelFromHomology
- H+ + 3-oxooctadecanoyl-CoA + NADPH => NADP(+) + 3-hydroxyoctadecanoyl-CoA in the endoplasmic reticulum membrane. B-ketoacyl-CoA reductase (3-hydroxyoctadecanoyl-CoA) (EC 1.1.1.330), encoded by RHTO_05562. Included by getModelFromHomology
- 3-hydroxyoctadecanoyl-CoA => H2O + trans-octadec-2-enoyl-CoA in the endoplasmic reticulum membrane. B-hydroxyacyl-CoA dehydratase (trans-octadec-2-enoyl-CoA) (EC 4.2.1.134), encoded by RHTO_03657. Included by getModelFromHomology
- H+ + NADPH + trans-octadec-2-enoyl-CoA => stearoyl-CoA + NADP(+) in the endoplasmic reticulum membrane. trans-2-enoyl-CoA reductase (n-C18:0CoA) (EC 1.3.1.93), encoded by RHTO_05958. Included by getModelFromHomology
- malonyl-CoA + H+ + stearoyl-CoA => carbon dioxide + coenzyme A + 3-oxoicosanoyl-CoA in the endoplasmic reticulum membrane. elongase II or III (3-oxoicosanoyl-CoA) (EC 2.3.1.199), encoded by RHTO_02657. Included by getModelFromHomology
- H+ + 3-oxoicosanoyl-CoA + NADPH => NADP(+) + 3-hydroxyicosanoyl-CoA in the endoplasmic reticulum membrane. B-ketoacyl-CoA reductase (3-hydroxyicosanoyl-CoA) (EC 1.1.1.330), encoded by RHTO_05562. Included by getModelFromHomology
- 3-hydroxyicosanoyl-CoA => H2O + trans-icos-2-enoyl-CoA in the endoplasmic reticulum membrane. B-hydroxyacyl-CoA dehydratase (trans-icos-2-enoyl-CoA) (EC 4.2.1.134), encoded by RHTO_03657. Included by getModelFromHomology
- H+ + NADPH + trans-icos-2-enoyl-CoA => icosanoyl-CoA + NADP(+) in the endoplasmic reticulum membrane. trans-2-enoyl-CoA reductase (n-C20:0CoA) (EC 1.3.1.93), encoded by RHTO_05958. Included by getModelFromHomology
- malonyl-CoA + H+ + icosanoyl-CoA => carbon dioxide + coenzyme A + 3-oxodocosanoyl-CoA in the endoplasmic reticulum membrane. elongase II or III (3-oxodocosanoyl-CoA) (EC 2.3.1.199), encoded by RHTO_02657. Included by getModelFromHomology
- H+ + 3-oxodocosanoyl-CoA + NADPH => NADP(+) + 3-hydroxydocosanoyl-CoA in the endoplasmic reticulum membrane. B-ketoacyl-CoA reductase (3-hydroxydocosanoyl-CoA) (EC 1.1.1.330), encoded by RHTO_05562. Included by getModelFromHomology
- 3-hydroxydocosanoyl-CoA => H2O + trans-docos-2-enoyl-CoA in the endoplasmic reticulum membrane. B-hydroxyacyl-CoA dehydratase (trans-docos-2-enoyl-CoA) (EC 4.2.1.134), encoded by RHTO_03657. Included by getModelFromHomology
- H+ + NADPH + trans-docos-2-enoyl-CoA => docosanoyl-CoA + NADP(+) in the endoplasmic reticulum membrane. trans-2-enoyl-CoA reductase (n-C22:0CoA) (EC 1.3.1.93), encoded by RHTO_05958. Included by getModelFromHomology
- malonyl-CoA + H+ + docosanoyl-CoA => carbon dioxide + coenzyme A + 3-oxotetracosanoyl-CoA in the endoplasmic reticulum membrane. elongase II or III (3-oxotetracosanoyl-CoA) (EC 2.3.1.199), encoded by RHTO_02657. Included by getModelFromHomology
- H+ + 3-oxotetracosanoyl-CoA + NADPH => NADP(+) + 3-hydroxytetracosanoyl-CoA in the endoplasmic reticulum membrane. B-ketoacyl-CoA reductase (3-hydroxytetracosanoyl-CoA) (EC 1.1.1.330), encoded by RHTO_05562. Included by getModelFromHomology
- 3-hydroxytetracosanoyl-CoA => H2O + trans-tetracos-2-enoyl-CoA in the endoplasmic reticulum membrane. B-hydroxyacyl-CoA dehydratase (trans-tetracos-2-enoyl-CoA) (EC 4.2.1.134), encoded by RHTO_03657. Included by getModelFromHomology
- H+ + NADPH + trans-tetracos-2-enoyl-CoA => tetracosanoyl-CoA + NADP(+) in the endoplasmic reticulum membrane. trans-2-enoyl-CoA reductase (n-C24:0CoA) (EC 1.3.1.93), encoded by RHTO_05958. Included by getModelFromHomology
- malonyl-CoA + H+ + tetracosanoyl-CoA => carbon dioxide + coenzyme A + 3-oxohexacosanoyl-CoA in the endoplasmic reticulum membrane. elongase III (3-oxohexacosanoyl-CoA) (EC 2.3.1.199), encoded by RHTO_02657. Included by getModelFromHomology
- H+ + 3-oxohexacosanoyl-CoA + NADPH => NADP(+) + (S)-3-hydroxyhexacosanoyl-CoA in the endoplasmic reticulum membrane. B-ketoacyl-CoA reductase ((S)-3-hydroxyhexacosanoyl-CoA) (EC 1.1.1.330), encoded by RHTO_05562. Included by getModelFromHomology
- (S)-3-hydroxyhexacosanoyl-CoA => H2O + trans-hexacos-2-enoyl-CoA in the endoplasmic reticulum membrane. B-hydroxyacyl-CoA dehydratase (trans-hexacos-2-enoyl-CoA) (EC 4.2.1.134), encoded by RHTO_03657. Included by getModelFromHomology
- H+ + NADPH + trans-hexacos-2-enoyl-CoA => NADP(+) + hexacosanoyl-CoA in the endoplasmic reticulum membrane. trans-2-enoyl-CoA reductase (n-C26:0CoA) (EC 1.3.1.93), encoded by RHTO_05958. Included by getModelFromHomology
- H+ + stearoyl-CoA + oxygen + NADH => 2 H2O + NAD + oleoyl-CoA in the endoplasmic reticulum membrane. stearoyl-CoA desaturase (n-C18:0CoA -> n-C18:1CoA), ER membrane (EC 1.14.19.1), encoded by RHTO_03911. Included by getModelFromHomology
- H+ + palmitoyl-CoA + oxygen + NADH => 2 H2O + palmitoleoyl-CoA(4-) + NAD in the endoplasmic reticulum membrane. palmitoyl-CoA desaturase (n-C16:0CoA -> n-C16:1CoA), ER membrane (EC 1.14.19.1), encoded by RHTO_03911. Included by getModelFromHomology
- oxygen + palmitoleoyl-CoA(4-) => hydrogen peroxide + trans-2,cis-9-hexadecadienoyl-CoA in the peroxisome. acyl-CoA oxidase (palmitoleoyl-CoA) (EC 1.3.3.6), encoded by RHTO_03890. Included by getModelFromHomology
- oleoyl-CoA + oxygen => hydrogen peroxide + trans-2,cis-9-octadecadienoyl-CoA in the peroxisome. acyl-CoA oxidase (oleoyl-CoA) (EC 1.3.3.6), encoded by RHTO_03890. Included by getModelFromHomology
- coenzyme A + acetoacetyl-CoA => 2 acetyl-CoA in the peroxisome. acetyl-CoA C-acyltransferase (acetyl-CoA) (EC 2.3.1.16), encoded by RHTO_00300 or RHTO_02848 or RHTO_07118. Included by getModelFromHomology
- coenzyme A + 3-oxohexanoyl-CoA => acetyl-CoA + butanoyl-CoA in the peroxisome. acetyl-CoA C-acyltransferase (butanoyl-CoA) (EC 2.3.1.16), encoded by RHTO_00300 or RHTO_02848 or RHTO_07118. Included by getModelFromHomology
- oxygen + butanoyl-CoA => hydrogen peroxide + but-2-enoyl-CoA in the peroxisome. acyl-CoA oxidase (butanoyl-CoA) (EC 1.3.3.6), encoded by RHTO_03890. Included by getModelFromHomology
- coenzyme A + 3-oxooctanoyl-CoA => acetyl-CoA + hexanoyl-CoA in the peroxisome. acetyl-CoA C-acyltransferase (hexanoyl-CoA) (EC 2.3.1.16), encoded by RHTO_00300 or RHTO_02848 or RHTO_07118. Included by getModelFromHomology
- oxygen + hexanoyl-CoA => hydrogen peroxide + trans-hex-2-enoyl-CoA in the peroxisome. acyl-CoA oxidase (hexanoyl-CoA) (EC 1.3.3.6), encoded by RHTO_03890. Included by getModelFromHomology
- coenzyme A + 3-oxoicosanoyl-CoA => acetyl-CoA + stearoyl-CoA in the peroxisome. acetyl-CoA C-acyltransferase (stearoyl-CoA) (EC 2.3.1.16), encoded by RHTO_00300 or RHTO_02848 or RHTO_07118. Included by getModelFromHomology
- oxygen + stearoyl-CoA => hydrogen peroxide + trans-octadec-2-enoyl-CoA in the peroxisome. acyl-CoA oxidase (octadecanoyl-CoA) (EC 1.3.3.6), encoded by RHTO_03890. Included by getModelFromHomology
- coenzyme A + 3-oxodocosanoyl-CoA => acetyl-CoA + icosanoyl-CoA in the peroxisome. acetyl-CoA C-acyltransferase (icosanoyl-CoA) (EC 2.3.1.16), encoded by RHTO_00300 or RHTO_02848 or RHTO_07118. Included by getModelFromHomology
- oxygen + icosanoyl-CoA => hydrogen peroxide + trans-icos-2-enoyl-CoA in the peroxisome. acyl-CoA oxidase (icosanoyl-CoA) (EC 1.3.3.6), encoded by RHTO_03890. Included by getModelFromHomology
- coenzyme A + 3-oxotetracosanoyl-CoA => acetyl-CoA + docosanoyl-CoA in the peroxisome. acetyl-CoA C-acyltransferase (docosanoyl-CoA) (EC 2.3.1.16), encoded by RHTO_00300 or RHTO_02848 or RHTO_07118. Included by getModelFromHomology
- oxygen + docosanoyl-CoA => hydrogen peroxide + trans-docos-2-enoyl-CoA in the peroxisome. acyl-CoA oxidase (docosanoyl-CoA) (EC 1.3.3.6), encoded by RHTO_03890. Included by getModelFromHomology
- coenzyme A + 3-oxo-cis-hexadec-9-enoyl-CoA => acetyl-CoA + cis-tetradec-7-enoyl-CoA in the peroxisome. acetyl-CoA C-acyltransferase (cis-tetradec-7-enoyl-CoA) (EC 2.3.1.16), encoded by RHTO_00300 or RHTO_02848 or RHTO_07118. Included by getModelFromHomology
- oxygen + cis-tetradec-7-enoyl-CoA => hydrogen peroxide + trans-2,cis-7-tetradecadienoyl-CoA in the peroxisome. acyl-CoA oxidase (cis-tetradec-7-enoyl-CoA) (EC 1.3.3.6), encoded by RHTO_03890. Included by getModelFromHomology
- coenzyme A + 3-oxo-cis-tetradec-7-enoyl-CoA => acetyl-CoA + cis-dodec-5-enoyl-CoA in the peroxisome. acetyl-CoA C-acyltransferase (cis-dodec-5-enoyl-CoA) (EC 2.3.1.16), encoded by RHTO_00300 or RHTO_02848 or RHTO_07118. Included by getModelFromHomology
- oxygen + cis-dodec-5-enoyl-CoA => hydrogen peroxide + trans-2,cis-5-dodecadienoyl-CoA in the peroxisome. acyl-CoA oxidase (cis-dodec-5-enoyl-CoA) (EC 1.3.3.6), encoded by RHTO_03890. Included by getModelFromHomology
- coenzyme A + 3-oxo-cis-dodec-5-enoyl-CoA => acetyl-CoA + cis-dec-3-enoyl-CoA in the peroxisome. acetyl-CoA C-acyltransferase (cis-dec-3-enoyl-CoA) (EC 2.3.1.16), encoded by RHTO_00300 or RHTO_02848 or RHTO_07118. Included by getModelFromHomology
- coenzyme A + 3-oxo-cis-octadec-9-enoyl-CoA => acetyl-CoA + cis-hexadec-7-enoyl-CoA in the peroxisome. acetyl-CoA C-acyltransferase (cis-hexadec-7-enoyl-CoA) (EC 2.3.1.16), encoded by RHTO_00300 or RHTO_02848 or RHTO_07118. Included by getModelFromHomology
- oxygen + cis-hexadec-7-enoyl-CoA => hydrogen peroxide + trans-2,cis-7-hexadecadienoyl-CoA in the peroxisome. acyl-CoA oxidase (cis-hexadec-7-enoyl-CoA) (EC 1.3.3.6), encoded by RHTO_03890. Included by getModelFromHomology
- coenzyme A + 3-oxo-cis-hexadec-7-enoyl-CoA => acetyl-CoA + cis-tetradec-5-enoyl-CoA in the peroxisome. acetyl-CoA C-acyltransferase (cis-tetradec-5-enoyl-CoA) (EC 2.3.1.16), encoded by RHTO_00300 or RHTO_02848 or RHTO_07118. Included by getModelFromHomology
- oxygen + cis-tetradec-5-enoyl-CoA => hydrogen peroxide + trans-2,cis-5-tetradecadienoyl-CoA in the peroxisome. acyl-CoA oxidase (cis-tetradec-5-enoyl-CoA) (EC 1.3.3.6), encoded by RHTO_03890. Included by getModelFromHomology
- coenzyme A + 3-oxo-cis-tetradec-5-enoyl-CoA => acetyl-CoA + cis-dodec-3-enoyl-CoA in the peroxisome. acetyl-CoA C-acyltransferase (cis-dodec-3-enoyl-CoA) (EC 2.3.1.16), encoded by RHTO_00300 or RHTO_02848 or RHTO_07118. Included by getModelFromHomology